Taurine and hypotaurine metabolism in Secundilactobacillus malefermentans DSM 5705 = KCTC 3548
Subsystem of Lactobacillus malefermentans DSM 5705 = KCTC 3548 (Tjmoutinho/Lactobacillus), a genome-scale metabolic model of Secundilactobacillus malefermentans DSM 5705 = KCTC 3548. It holds 3 reactions and 5 genes.
The model file names no subsystems; reactions are grouped by the subsystem or pathway that their identifiers have in BiGG, VMH, KEGG or MetaCyc, so a group may be only a fragment of its pathway.

1. ATP:acetate phosphotransferase (rxn00225_c), EC 2.7.2.1, 2.7.2.15
   ATP + Acetate ⇌ ADP + Acetylphosphate  (cytosol)
   Genes: 1122149_._3_._peg_._1087 or 1122149_._3_._peg_._1589 or 1122149_._3_._peg_._396

2. acetyl-CoA:phosphate acetyltransferase (rxn00173_c), EC 2.3.1.8
   Phosphate + Acetyl-CoA ⇌ CoA + Acetylphosphate  (cytosol)
   Genes: 1122149_._3_._peg_._413

3. L-arginine:taurine amidinotransferase (rxn14301_c), EC 2.1.4.1
   L-Arginine + Taurine ⇌ Ornithine + Taurocyamine  (cytosol)
   Genes: 1122149_._3_._peg_._1673

Genes: 1122149_._3_._peg_._1087, 1122149_._3_._peg_._1589, 1122149_._3_._peg_._396, 1122149_._3_._peg_._1673, 1122149_._3_._peg_._413